Reactions with no subsystem in an organism or community that the file does not name
Subsystem of SRR9206387.asm1 (Gibbons-Lab/2021_microbiome_course_data), a genome-scale metabolic model of an organism or community that the file does not name. It holds 46 reactions and 33 genes.

- NADH + Phenylacetaldehyde <-> NAD+ + Phenylethyl alcohol in the cytosol. Aryl alcohol dehydrogenase, no gene assigned.
- 3'-Phosphoadenylylselenate + Reduced thioredoxin -> 2 H+ + Adenosine 3',5'-bisphosphate + Selenite + Oxidized thioredoxin in the cytosol. Phosphoadenylyl selenate reductase  thioredoxin, encoded by k141_26_135 or k141_80_120.
- 5-amino-1-(5-phospho-D-ribosyl)imidazole + S-Adenosyl-L-methionine -> 4-Amino-2-methyl-5-phosphomethylpyrimidine + Carbon monoxide + 5'-Deoxyadenosine + Formate + H+ + L-Methionine in the cytosol. Phosphomethylpyrimidine synthase, encoded by k141_48_40.
- 4-Amino-2-methyl-5-phosphomethylpyrimidine + ATP -> 2-Methyl-4-amino-5-hydroxymethylpyrimidine diphosphate + ADP + H+ in the cytosol. 4-amino-5-hydroxymethyl-2-methylpyrimidine 5-phosphotransferase (ATP), no gene assigned.
- 0.000223 10-Formyltetrahydrofolate + 0.513689 L-Alanine + 0.000223 S-Adenosyl-L-methionine + 0.295792 L-Arginine + 0.241055 L-Asparagine + 0.241055 L-Aspartate + 54.1248 ATP + 0.005205 Calcium + 0.005205 Chloride + 0.000576 CoA + 0.0001 Co2+ + 0.133508 CTP + 0.000709 Copper + 0.09158 L-Cysteine + 0.026166 DATP + 0.027017 DCTP + 0.027017 DGTP + 0.026166 DTTP + 0.000223 FAD + 0.006715 Fe2+ + 0.007808 Iron (Fe3+) + 0.26316 L-Glutamine + 0.26316 L-Glutamate + 0.612638 Glycine + 0.215096 GTP + 48.6015 H2O + 0.094738 L-Histidine + 0.290529 L-Isoleucine + 0.195193 Potassium + 0.450531 L-Leucine + 0.343161 L-Lysine + 0.153686 L-Methionine + 0.008675 Magnesium + 0.000223 5,10-Methylenetetrahydrofolate + 0.000691 Manganese + 0.0001 Menaquinol 8 + 0.001831 NAD+ + 0.000447 NADP+ + 0.185265 L-Phenylalanine + 0.221055 L-Proline + 0.000223 Pyridoxal 5'-phosphate + 0.000223 Riboflavin C17H20N4O6 + 0.215792 L-Serine + 0.004338 Sulfate + 0.000223 5,6,7,8-Tetrahydrofolate + 0.000223 Thiamine diphosphate + 0.253687 L-Threonine + 0.056843 L-Tryptophan + 0.137896 L-Tyrosine + 0.1 Undecaprenyl-diphospho-N-acetylmuramoyl-(N-acetylglucosamine)-L-ala-D-glu-meso-2,6-diaminopimeloyl-D-ala-D-ala + 0.144104 UTP + 0.423162 L-Valine + 0.000341 Zinc -> 53.95 ADP + 53.95 H+ + 53.9457 Phosphate + 0.773903 Diphosphate in the cytosol. Biomass reaction, no gene assigned.
- Chorismate + Ammonia -> Anthranilate + H2O + Pyruvate in the cytosol. Anthranilate synthase (NH3), encoded by k141_48_171 and k141_48_172.
- 2 H+ + Pyruvate + Thiamine diphosphate -> 2-(alpha-Hydroxyethyl)thiamine diphosphate + CO2 in the cytosol. Pyruvate acetaldehydetransferase (decarboxylating), encoded by k141_66_42 and k141_72_311.
- 2-(alpha-Hydroxyethyl)thiamine diphosphate + 2-Oxobutanoate -> (S)-2-Aceto-2-hydroxybutanoate + H+ + Thiamine diphosphate in the cytosol. 2-aceto-2-hydroxybutanoate synthase, encoded by k141_66_42 and k141_72_311.
- 2-(alpha-Hydroxyethyl)thiamine diphosphate <-> Acetaldehyde + Thiamine diphosphate in the cytosol. PDC, no gene assigned.
- 2-(alpha-Hydroxyethyl)thiamine diphosphate + Pyruvate -> (S)-2-Acetolactate + H+ + Thiamine diphosphate in the cytosol. Acetolactate synthase, encoded by k141_66_42 and k141_72_311.
- 2 H+ + NADH + Ammonia + Pyruvate -> L-Alanine + H2O + NAD+ in the cytosol. L-alanine dehydrogenase, encoded by k141_67_109.
- L-Aspartate + H2O + O2 -> Hydrogen peroxide + H+ + Ammonia + Oxaloacetate in the cytosol. L-aspartate oxidase (deaminating; oxaloacetate), encoded by k141_63_15.
- 2 Hydrogen peroxide -> 2 H2O + O2 in the periplasm. Catalase  periplasm, encoded by k141_70_104.
- ATP + Ammonia + UTP -> ADP + CTP + H+ + Phosphate in the cytosol. CTP synthase (NH3), encoded by k141_48_112.
- N2-Formyl-N1-(5-phospho-D-ribosyl)glycinamide + 2 H+ + 5,6,7,8-Tetrahydrofolate -> N1-(5-Phospho-D-ribosyl)glycinamide + H2O + 5,10-Methenyltetrahydrofolate in the cytosol. FGFT, encoded by k141_57_88 or k141_58_88.
- Flavodoxin (oxidized) - obsolete + H+ + NADPH -> Flavodoxin (reduced) - obsolete + NADP+ in the cytosol. Flavodoxin reductase (NADPH) (EC 1.19.1.1), encoded by k141_35_84 or k141_48_186. KEGG R11485; MetaNetX MNXR99598.
- D-Galactose <-> Alpha D galactose in the cytosol. Aldose 1 epimerase, encoded by k141_53_52.
- Alpha D galactose + ATP -> ADP + Alpha-D-Galactose 1-phosphate + H+ in the cytosol. Galactokinase, encoded by k141_21_21.
- ATP + L-Glutamate + Ammonia -> ADP + L-Glutamine + Phosphate in the cytosol. Glutamine synthetase, encoded by k141_65_10 or k141_77_218.
- ATP + L-Glutamate + TRNA (Glu) -> AMP + L-Glutamyl-tRNA(Glu) + Diphosphate in the cytosol. Glutamyl tRNA synthetase, encoded by k141_46_85.
- Glutaredoxin (oxidized) + 2 Reduced glutathione -> Glutaredoxin (reduced) + Oxidized glutathione in the cytosol. Glutaredoxin reductase (EC 1.8.4.2), no gene assigned. MetaNetX MNXR100431.
- L-Histidinol + NAD+ -> 2 H+ + L-Histidinal + NADH in the cytosol. Histidinol dehydrogenase, encoded by k141_26_149.
- H2O + L-Histidinal + NAD+ -> H+ + L-Histidine + NADH in the cytosol. Histidinal dehydrogenase, encoded by k141_26_149.
- 2-C-methyl-D-erythritol 2,4-cyclodiphosphate + 2 Reduced ferredoxin + H+ -> 2 Oxidized ferredoxin + 1-hydroxy-2-methyl-2-(E)-butenyl 4-diphosphate + H2O in the cytosol. 2C-methyl-D-erythritol 2,4 cyclodiphosphate dehydratase (FRDX), encoded by k141_53_31.
- Hydrogen peroxide + H+ + NADH -> 2 H2O + NAD+ in the cytosol. NADH peroxidase (EC 1.11.1.1), encoded by k141_80_215 or (k141_70_91 and k141_70_92). Rhea 18509, 18510; KEGG R00090; MetaNetX MNXR101879.
- H+ + NADH + O2 -> Hydrogen peroxide + NAD+ in the cytosol. NADH oxidase (EC 1.6.3.1, 1.6.3.3), encoded by k141_80_215. Rhea 11264, 11265; KEGG R07171; MetaNetX MNXR102010.
- H+ + O-Succinylbenzoyl-CoA -> 1,4-Dihydroxy-2-naphthoyl-CoA + H2O in the cytosol. Naphthoate synthase a, encoded by k141_70_53.
- 1,4-Dihydroxy-2-naphthoyl-CoA + H2O -> CoA + 1,4-Dihydroxy-2-naphthoate + H+ in the cytosol. Naphthoate synthase b, no gene assigned.
- NAD+ + O-Phospho-4-hydroxy-L-threonine -> 2-Amino-3-oxo-4-phosphonooxybutyrate + H+ + NADH in the cytosol. Pyrodoxine-5-phosphate synthase a, encoded by k141_77_180.
- 2-Amino-3-oxo-4-phosphonooxybutyrate + H+ -> 3-Amino-2-oxopropyl phosphate + CO2 in the cytosol. Pyrodoxine-5-phosphate synthase b, no gene assigned.
- 3-Amino-2-oxopropyl phosphate + 1-deoxy-D-xylulose 5-phosphate <-> 2 H2O + H+ + Pyridoxine 5'-phosphate + Phosphate in the cytosol. Pyrodoxine-5-phosphate synthase c, encoded by k141_64_2.
- Farnesyl diphosphate + 4 Isopentenyl diphosphate -> All-trans-Heptaprenyl diphosphate + 4 Diphosphate in the cytosol. Prenyl transferase, encoded by k141_58_16.
- S-Adenosyl-L-methionine + ATP + L-Cysteine + 1-deoxy-D-xylulose 5-phosphate + NADPH + L-Tyrosine -> 4-Methyl-5-(2-phosphoethyl)-thiazole + L-Alanine + AMP + CO2 + 4-Cresol + 5'-Deoxyadenosine + 2 H2O + H+ + L-Methionine + NADP+ + Diphosphate in the cytosol. Thiazole phosphate synthesis, encoded by k141_48_39.
- C'-(3-Indolyl)-glycerol 3-phosphate -> Glyceraldehyde 3-phosphate + Indole in the cytosol. Tryptophan synthase, encoded by k141_48_170 and k141_48_176.
- Indole + L-Serine <-> H2O + L-Tryptophan in the cytosol. Tryptophan synthase, encoded by k141_48_170 and k141_48_176.
- Indolepyruvate + L-Phenylalanine <-> Phenylpyruvate + L-Tryptophan in the cytosol. Aromatic amino acid aminotransferase phenylalanine, encoded by k141_80_198.
- 4-Methyl-2-oxopentanoate + L-Phenylalanine <-> L-Leucine + Phenylpyruvate in the cytosol. Aromatic amino acid aminotransferase phenylalanine, encoded by k141_80_198.
- 4-Methyl-2-oxopentanoate + L-Tryptophan <-> Indolepyruvate + L-Leucine in the cytosol. Aromatic amino acid aminotransferase tryptophan, encoded by k141_80_198.
- (S)-3-Methyl-2-oxopentanoate + L-Tryptophan <-> L-Isoleucine + Indolepyruvate in the cytosol. Aromatic amino acid aminotransferase tryptophan, encoded by k141_80_198.
- (S)-3-Methyl-2-oxopentanoate + L-Phenylalanine <-> L-Isoleucine + Phenylpyruvate in the cytosol. Aromatic amino acid aminotransferase phenylalanine, encoded by k141_80_198.
- (S)-3-Methyl-2-oxopentanoate + L-Tyrosine <-> 3-(4-Hydroxyphenyl)pyruvate + L-Isoleucine in the cytosol. Aromatic amino acid aminotransferase tyrosine, encoded by k141_80_198.
- 4-Methyl-2-oxopentanoate + L-Tyrosine <-> 3-(4-Hydroxyphenyl)pyruvate + L-Leucine in the cytosol. Aromatic amino acid aminotransferase tyrosine, encoded by k141_80_198.
- Phenylpyruvate + L-Tyrosine <-> 3-(4-Hydroxyphenyl)pyruvate + L-Phenylalanine in the cytosol. Aromatic amino acid aminotransferase tyrosine, encoded by k141_80_198.
- Indolepyruvate + L-Tyrosine <-> 3-(4-Hydroxyphenyl)pyruvate + L-Tryptophan in the cytosol. Aromatic amino acid aminotransferase tyrosine, encoded by k141_80_198.
- Glyoxylate + 2 H+ + NADH + Ammonia -> Glycine + H2O + NAD+ in the cytosol. Glycine oxidoreductase (NADH), encoded by k141_67_109.
- Glycine + H2O + O2 -> Glyoxylate + Hydrogen peroxide + H+ + Ammonia in the cytosol. Glycine oxidase, encoded by k141_48_39.